One subsystem of 33038.0 (lanl/friendlyNets), a genome-scale metabolic model of Mediterraneibacter gnavus: 14 reactions and 8 genes.
The model file names no subsystems; reactions are grouped by the subsystem or pathway that their identifiers have in BiGG, VMH, KEGG or MetaCyc, so a group may be only a fragment of its pathway.

reaction | equation | compartment | EC | gene rule | PMID
1-Deoxy-D-xylulose-5-phosphate isomeroreductase | 2-C-methyl-D-erythritol4-phosphate + NADP <-> 1-deoxy-D-xylulose5-phosphate + NADPH + H+ | cytosol | 1.1.1.267 | QRT31084.1 | -
CTP: 2-C-Methyl-D-erythritol 4-phosphate cytidylyltransferase | CTP + 2-C-methyl-D-erythritol4-phosphate -> PPi + 4--cytidine5-diphospho-2-C-methyl-D-erythritol | cytosol | 2.7.7.60 | QRT30678.1 | -
ATP:4-(Cytidine 5'-diphospho)-2-C-methyl-D-erythritol 2-phosphotransferase | 4--cytidine5-diphospho-2-C-methyl-D-erythritol + ATP -> ADP + H+ + 2-phospho-4--cytidine5-diphospho-2-C-methyl-D-erythritol | cytosol | 2.7.1.148 | QRT30003.1 | -
2-Phospho-4-(cytidine 5'-diphospho)-2-C-methyl-D-erythritol CMP-lyase (cyclizing) | 2-phospho-4--cytidine5-diphospho-2-C-methyl-D-erythritol <-> 2-C-methyl-D-erythritol2-4-cyclodiphosphate + CMP | cytosol | 4.6.1.12 | QRT31342.1 | -
(E)-4-hydroxy-3-methylbut-2-en-1-yl-diphosphate:oxidized ferredoxinoxidoreductase (hydrating) | 2 H+ + 2-C-methyl-D-erythritol2-4-cyclodiphosphate + 2 Reducedferredoxin -> H2O + 1-Hydroxy-2-methyl-2-butenyl 4-diphosphate + 2 Oxidizedferredoxin | cytosol | 1.17.7.1 | - | -
1-hydroxy-2-methyl-2-(E)-butenyl 4-diphosphate reductase (dmpp) | 1-Hydroxy-2-methyl-2-butenyl 4-diphosphate + NADH + H+ -> H2O + NAD + DMAPP | cytosol | 1.17.1.2 | QRT29063.1 | -
Isopentenyl-diphosphate delta3-delta2-isomerase | Isopentenyldiphosphate <-> DMAPP | cytosol | 5.3.3.2 | QRT29851.1 | -
Dimethylallyl-diphosphate:isopentenyl-diphosphate | Isopentenyldiphosphate + DMAPP -> PPi + H+ + Geranyldiphosphate | cytosol | 2.5.1.1 | - | -
Geranyl-diphosphate:isopentenyl-diphosphate geranyltrans-transferase | Geranyldiphosphate + Isopentenyldiphosphate -> PPi + H+ + Farnesyldiphosphate | cytosol | 2.5.1.10 | QRT29148.1 | -
(2E,6E)-farnesyl-diphosphate:isopentenyl-diphosphate farnesyltranstransferase (adding 4 isopentenyl units) | 4 Isopentenyldiphosphate + Farnesyldiphosphate -> 4 PPi + 4 H+ + all-trans-Heptaprenyl diphosphate | cytosol | 2.5.1.30 | QRT29040.1 | -
isopentenyl-diphosphate:NAD(P)+ oxidoreductase | NADPH + H+ + 1-Hydroxy-2-methyl-2-butenyl 4-diphosphate -> H2O + NADP + Isopentenyldiphosphate | cytosol | 1.17.1.2 | QRT29063.1 | -
(2E,6E)-farnesyl-diphosphate:isopentenyl-diphosphate cistransferase (adding 8 isopentenyl units) | 7 Isopentenyldiphosphate + trans,trans,cis-Geranylgeranyl diphosphate -> 7 PPi + 7 H+ + Bactoprenyl diphosphate | cytosol | 2.5.1.31 | - | -
S-Adenosyl-L-methionine:protein-C-terminal-S-farnesyl-L-cysteine O-methyltransferase | Protein C-terminal S-farnesyl-L-cysteine methyl ester + S-Adenosyl-homocysteine -> Protein C-terminal S-farnesyl-L-cysteine + S-Adenosyl-L-methionine | cytosol | 2.1.1.100 | - | -
prenylcycteine methylesterase | H+ + Methanol + Protein C-terminal S-farnesyl-L-cysteine -> H2O + Protein C-terminal S-farnesyl-L-cysteine methyl ester | cytosol | 3.1.1.- | - | -

Subsystem: Terpenoid backbone biosynthesis